Lactobacillus malefermentans DSM 5705 = KCTC 3548 (Tjmoutinho/Lactobacillus): genome-scale metabolic model of Secundilactobacillus malefermentans DSM 5705 = KCTC 3548
File 1122149.3.xml in the GitHub repository Tjmoutinho/Lactobacillus.

The model has 1008 reactions, 1085 metabolites and 478 genes. Metabolites by compartment: cytosol 975, extracellular 110.
The model file names no subsystems; reactions are grouped by the subsystem or pathway that their identifiers have in BiGG, VMH, KEGG or MetaCyc, so a group may be only a fragment of its pathway.

Subsystems (reactions, genes):
- Reactions with no subsystem: 278, 194
- Transport: 112, 86
- Exchange and demand reactions: 111, 0
- Purine metabolism: 38, 29
- Pyrimidine metabolism: 35, 31
- Porphyrin and chlorophyll metabolism: 24, 3
- Fatty acid biosynthesis: 19, 5
- Glycolysis / Gluconeogenesis: 18, 27
- Pentose phosphate pathway: 17, 21
- Arginine and proline metabolism: 15, 11
- Glycine, serine and threonine metabolism: 15, 18
- Amino sugar and nucleotide sugar metabolism: 13, 11
- Pyruvate metabolism: 12, 14
- Phenylalanine, tyrosine and tryptophan biosynthesis: 11, 11
- Nicotinate and nicotinamide metabolism: 11, 13
- Pantothenate and CoA biosynthesis: 10, 6
- Alanine, aspartate and glutamate metabolism: 10, 12
- One carbon pool by folate: 9, 6
- Terpenoid backbone biosynthesis: 9, 8
- Cysteine and methionine metabolism: 8, 10
- Glycerophospholipid metabolism: 8, 6
- Glyoxylate and dicarboxylate metabolism: 8, 6
- Peptidoglycan biosynthesis: 7, 4
- Galactose metabolism: 7, 5
- Lysine biosynthesis: 7, 4
- Pentose and glucuronate interconversions: 7, 13
- Thiamine metabolism: 7, 7
- Naphthalene degradation: 7, 6
- Ubiquinone and other terpenoid-quinone biosynthesis: 7, 4
- Glutathione metabolism: 6, 8
- Vitamin B6 metabolism: 6, 4
- Fatty acid elongation: 6, 1
- Anthocyanin biosynthesis: 6, 1
- Starch and sucrose metabolism: 5, 3
- Propanoate metabolism: 5, 10
- Folate biosynthesis: 4, 2
- Primary bile acid biosynthesis: 4, 2
- Glycerolipid metabolism: 4, 9
- Atrazine degradation: 4, 3
- Retinol metabolism: 4, 6
- Valine, leucine and isoleucine degradation: 4, 2
- Butanoate metabolism: 4, 3
- Limonene and pinene degradation: 3, 2
- Citrate cycle (TCA cycle): 3, 2
- beta-Alanine metabolism: 3, 3
- Taurine and hypotaurine metabolism: 3, 5
- Fructose and mannose metabolism: 3, 5
- Geraniol degradation: 3, 1
- Streptomycin biosynthesis: 3, 4
- Drug metabolism - cytochrome P450: 3, 5
- Tryptophan metabolism: 3, 2
- D-Glutamine and D-glutamate metabolism: 3, 3
- Methane metabolism: 2, 3
- Inositol phosphate metabolism: 2, 1
- Fatty Acid Degradation: 2, 6
- Steroid biosynthesis: 2, 1
- Cyanoamino acid metabolism: 2, 2
- Riboflavin metabolism: 2, 2
- Arachidonic acid metabolism: 2, 1
- Ether lipid metabolism: 2, 1
- Polycyclic aromatic hydrocarbon degradation: 2, 1
- Lysine degradation: 2, 1
- Chloroalkane and chloroalkene degradation: 2, 5
- Histidine metabolism: 2, 2
- D-Alanine metabolism: 2, 2
- Carotenoid biosynthesis: 2, 2
- Benzoate degradation: 2, 2
- long-chain fatty acid activation: 2, 1
- Tyrosine metabolism: 2, 7
- S-adenosyl-L-methionine cycle I: 1, 1
- (aminomethyl)phosphonate degradation: 1, 1
- Phosphonate and phosphinate metabolism: 1, 1
- pyruvate fermentation to opines: 1, 1
- Phenylalanine metabolism: 1, 1
- L-proline biosynthesis II (from arginine): 1, 2
- poly(ribitol phosphate) wall teichoic acid biosynthesis I (B. subtilis): 1, 1
- Sphingolipid metabolism: 1, 2
- fructan biosynthesis: 1, 2
- glycerol degradation I: 1, 1
- citrate lyase activation: 1, 1
- Clavulanic acid biosynthesis: 1, 2
- Synthesis and degradation of ketone bodies: 1, 1
- 1,3-propanediol biosynthesis (engineered): 1, 2
- Lipoic acid metabolism: 1, 3
- Flavone and flavonol biosynthesis: 1, 3
- rubber biosynthesis: 1, 1
- Nitrogen metabolism: 1, 1
- sophoraflavanone G biosynthesis: 1, 1
- heterolactic fermentation: 1, 2
- ATP biosynthesis: 1, 4
- Carbon fixation in photosynthetic organisms: 1, 3
- Lipopolysaccharide biosynthesis: 1, 1
- superpathway of methylglyoxal degradation: 1, 1
- dibenzothiophene desulfurization: 1, 1
- Metabolism of xenobiotics by cytochrome P450: 1, 5
- Ascorbate and aldarate metabolism: 1, 1
- Glycosphingolipid biosynthesis - ganglio series: 1, 1
- L-methionine salvage from L-homocysteine: 1, 1
- pyruvate to cytochrome bo oxidase electron transfer: 1, 1
- L-lysine biosynthesis V: 1, 1
- Sesquiterpenoid and triterpenoid biosynthesis: 1, 1
- superpathway of cytosolic glycolysis (plants), pyruvate dehydrogenase and TCA cycle: 1, 1
- Drug metabolism - other enzymes: 1, 1
- C5-Branched dibasic acid metabolism: 1, 1
- sedoheptulose bisphosphate bypass: 1, 2
- pentose phosphate pathway (oxidative branch) I: 1, 1
- superpathway of pentose and pentitol degradation: 1, 1
- enterobacterial common antigen biosynthesis: 1, 0
- L-leucine degradation I: 1, 0
- L-isoleucine degradation I: 1, 0
- superpathway of chorismate metabolism: 1, 0

Biomass reaction GramPositiveBiomass auto biomass: 41.2914 ATP + 0.00793966 NAD + 0.00793966 NADP + 0.00793966 CoA + 0.00793966 FAD + 0.00793966 Pyridoxal phosphate + 0.00793966 S-Adenosyl-L-methionine + 0.261005 L-Glutamate + 0.00793966 Heme + 0.00793966 Mn2+ + 0.409331 Glycine + 0.00793966 Zn2+ + 0.267561 L-Alanine + 0.0424026 GTP + 0.323695 L-Lysine + 0.148326 L-Aspartate + 0.00793966 GSH + 0.00793966 Sulfate + 0.193398 L-Arginine + 0.0261242 CTP + 0.261005 L-Glutamine + 0.216753 L-Serine + 0.00793966 TPP + 0.00793966 Cu2+ + 0.113498 L-Methionine + 0.0282247 UTP + 0.00793966 Ca2+ + 0.0544956 L-Tryptophan + 0.176189 L-Phenylalanine + 41.257 H+ + 0.11104 L-Tyrosine + 0.056954 L-Cysteine + 0.00793966 Tetrahydrofolate + 0.00793966 Cl- + 0.34746 L-Leucine + 0.0158487 dATP + 0.00793966 Putrescine + 0.0819482 L-Histidine + 0.161028 L-Proline + 0.148326 L-Asparagine + 0.00793966 Co2+ + 0.307716 L-Valine + 0.186842 L-Threonine + 0.00793966 Calomide + 0.00793966 10-Formyltetrahydrofolate + 0.00793966 K+ + 0.00793966 Riboflavin + 0.0110272 dGTP + 0.00793966 Mg + 0.00793966 Spermidine + 0.270429 L-Isoleucine + 0.00793966 5-Methyltetrahydrofolate + 0.0110272 dCTP + 0.0158487 TTP + 0.00793966 Siroheme + 0.00180606 Bactoprenyl diphosphate + 0.00793966 Fe2+ + 0.00793966 fe3 + 0.00180606 tcam + 0.00793966 ACP + 0.00793966 2-Demethylmenaquinone 8 + 0.00793966 Menaquinone 8 + 0.00858713 phosphatidylethanolamine dioctadecanoyl + 0.00858713 Phosphatidylglycerol dioctadecanoyl + 0.00793966 Ubiquinone-8 + 0.00180606 Peptidoglycan polymer (n subunits) + 0.00180606 glycerol teichoic acid (n=45), linked, unsubstituted + 0.00180606 glycerol teichoic acid (n=45), linked, D-ala substituted + 0.00180606 glycerol teichoic acid (n=45), linked, glucose substituted + 0.00858713 Diisoheptadecanoylphosphatidylethanolamine + 0.00858713 Dianteisoheptadecanoylphosphatidylethanolamine + 0.00858713 Diisoheptadecanoylphosphatidylglycerol + 0.00858713 Dianteisoheptadecanoylphosphatidylglycerol + 0.00180606 Stearoyllipoteichoic acid (n=24), linked, unsubstituted + 0.00180606 Isoheptadecanoyllipoteichoic acid (n=24), linked, unsubstituted + 0.00180606 Anteisoheptadecanoyllipoteichoic acid (n=24), linked, unsubstituted + 0.00180606 Stearoyllipoteichoic acid (n=24), linked, glucose substituted + 0.00180606 Isoheptadecanoyllipoteichoic acid (n=24), linked, glucose substituted + 0.00180606 Anteisoheptadecanoyllipoteichoic acid (n=24), linked, glucose substituted + 0.00180606 Stearoyllipoteichoic acid (n=24), linked, N-acetyl-D-glucosamine + 0.00180606 Isoheptadecanoyllipoteichoic acid (n=24), linked, N-acetyl-D-glucosamine + 0.00180606 Anteisoheptadecanoyllipoteichoic acid (n=24), linked, N-acetyl-D-glucosamine + 0.00180606 Stearoyllipoteichoic acid (n=24), linked, D-alanine substituted + 0.00180606 Isoheptadecanoyllipoteichoic acid (n=24), linked, D-alanine substituted + 0.00180606 Anteisoheptadecanoyllipoteichoic acid (n=24), linked, D-alanine substituted + 0.00858713 Stearoylcardiolipin (B. subtilis) + 0.00858713 Isoheptadecanoylcardiolipin (B. subtilis) + 0.00858713 Anteisoheptadecanoylcardiolipin (B. subtilis) + Protein biosynthesis + DNA replication + RNA transcription => 45.354 H2O + 41.257 ADP + 41.2491 Phosphate + 0.184898 PPi + 0.00793966 Dimethylbenzimidazole + 0.00793966 Cobinamide + Biomass + 0.00793966 apo-ACP + 0.00722423 Peptidoglycan polymer (n-1 subunits)